# De Novo Triacylglycerol Biosynthesis TG(18:2(9Z,12Z)/22:2(13Z,16Z)/22:5(4Z,7Z,10Z,13Z,16Z)) (SMP0090857, PW091877)

Organism: Rattus norvegicus
Category: Metabolic

## Reactions
1. NADH + Dihydroxyacetone phosphate + Hydrogen Ion => NAD + Glycerol 3-phosphate; catalyst: Glycerol-3-phosphate dehydrogenase [NAD(+)], cytoplasmic (Gpd1l)
2. Linoleoyl-CoA + Glycerol 3-phosphate => Coenzyme A + LPA(18:2(9Z,12Z)/0:0); catalyst: Glycerol-3-phosphate acyltransferase 2, mitochondrial (Gpat2)
3. Transport: LPA(18:2(9Z,12Z)/0:0) [Mitochondrial Outer Membrane] => LPA(18:2(9Z,12Z)/0:0) [Endoplasmic Reticulum Membrane]
4. LPA(18:2(9Z,12Z)/0:0) + Docosadienoyl-CoA => Coenzyme A + PA(18:2(9Z,12Z)/22:2(13Z,16Z)); catalyst: 1-acylglycerol-3-phosphate O-acyltransferase 1
5. PA(18:2(9Z,12Z)/22:2(13Z,16Z)) + Water => DG(18:2(9Z,12Z)/22:2(13Z,16Z)/0:0) + Phosphate; catalyst: Lipin 2
6. DG(18:2(9Z,12Z)/22:2(13Z,16Z)/0:0) + Osbondoyl-CoA => Coenzyme A + TG(18:2(9Z,12Z)/22:2(13Z,16Z)/22:5(4Z,7Z,10Z,13Z,16Z)); catalyst: Diacylglycerol O-acyltransferase (Dgat1)

## Linked pathways
Glycolysis via Dihydroxyacetone phosphate

## Proteins
Glycerol-3-phosphate dehydrogenase [NAD(+)] (Gpd1l, D3ZAP9); Glycerol-3-phosphate acyltransferase 2, mitochondrial (Gpat2, D3ZI76); 1-acylglycerol-3-phosphate O-acyltransferase 1; Lipin 2; Diacylglycerol O-acyltransferase 1 (Dgat1, Q9ERM3)

## Metabolites
Coenzyme A; DG(18:2(9Z,12Z)/22:2(13Z,16Z)/0:0); Dihydroxyacetone phosphate; Docosadienoyl-CoA; Glycerol 3-phosphate; Hydrogen Ion; LPA(18:2(9Z,12Z)/0:0); Linoleoyl-CoA; NAD; NADH; Osbondoyl-CoA; PA(18:2(9Z,12Z)/22:2(13Z,16Z)); Phosphate; TG(18:2(9Z,12Z)/22:2(13Z,16Z)/22:5(4Z,7Z,10Z,13Z,16Z)); Water

## Summary
A triglyceride (TG, triacylglycerol, TAG, or triacylglyceride) is an ester derived from glycerol and three fatty acids. Triglycerides are the main constituents of body fat in humans and other animals, as well as vegetable fat. They are also present in the blood to enable the bidirectional transference of adipose fat and blood glucose from the liver, and are a major component of human skin oils (Wikipedia). De novo biosynthesis of triglycerides is also known as the phosphatidic acid pathway, and it is mainly associated with the liver and adipose tissue. All membrane-localized enzymes are coloured dark green in the image. First, dihydroxyacetone phosphate (or glycerone phosphate) from glycolysis is used by the cytosolic enzyme glycerol-3-phosphate dehydrogenase [NAD(+)] to synthesize sn-glycerol 3-phosphate. Second, the mitochondrial outer membrane enzyme glycerol-3-phosphate acyltransferase esterifies an acyl-group to the sn-1 position of sn-glycerol 3-phosphate to form 1-acyl-sn-glycerol 3-phosphate (lysophosphatidic acid or LPA). The next three steps are localized to the endoplasmic reticulum membrane. The enzyme 1-acyl-sn-glycerol-3-phosphate acyltransferase converts LPA into phosphatidic acid (1,2-diacyl-sn-glycerol 3-phosphate) by esterifying an acyl-group to the sn-2 position of the glycerol backbone. Next, magnesium-dependent phosphatidate phosphatase catalyzes the conversion of phosphatidic acid into diacylglycerol. Last, the enzyme diacylglycerol O-acyltransferase synthesizes triacylglycerol from diacylglycerol and a fatty acyl-CoA.